Lactobacillus reuteri strain KLR1002 (Tjmoutinho/Lactobacillus): Pentose phosphate pathway
Organism: Limosilactobacillus reuteri
14 reactions and 18 genes.
The model file names no subsystems; reactions are grouped by the subsystem or pathway that their identifiers have in BiGG, VMH, KEGG or MetaCyc, so a group may be only a fragment of its pathway.

- ATP + D-Ribose <=> ADP + H+ + ribose-5-phosphate in the cytosol. ATP:D-ribose 5-phosphotransferase (EC 2.7.1.15), encoded by 1598_._294_._peg_._2258 or 1598_._294_._peg_._2706.
- ATP + ribose-5-phosphate <=> AMP + H+ + PRPP in the cytosol. ATP:D-ribose-5-phosphate diphosphotransferase (EC 2.7.6.1), encoded by 1598_._294_._peg_._150 or 1598_._294_._peg_._2057.
- Ribose 1-phosphate <=> ribose-5-phosphate in the cytosol. D-Ribose 1,5-phosphomutase (EC 5.4.2.2, 5.4.2.7), encoded by (1598_._294_._peg_._1619 or 1598_._294_._peg_._2653) or 1598_._294_._peg_._1546.
- ATP + 2-keto-3-deoxygluconate <=> ADP + H+ + 2-Keto-3-deoxy-6-phosphogluconate in the cytosol. ATP:2-dehydro-3-deoxy-D-gluconate 6-phosphotransferase (EC 2.7.1.178, 2.7.1.45), encoded by 1598_._294_._peg_._2492 or 1598_._294_._peg_._923.
- deoxyribose-1-phosphate <=> deoxyribose-5-phosphate in the cytosol. 2-Deoxy-D-ribose 1-phosphate 1,5-phosphomutase (EC 5.4.2.7), encoded by 1598_._294_._peg_._1619 or 1598_._294_._peg_._2653.
- deoxyribose-5-phosphate <=> Acetaldehyde + Glyceraldehyde3-phosphate in the cytosol. 2-deoxy-D-ribose-5-phosphate acetaldehyde-lyase (D-glyceraldehyde-3-phosphate-forming) (EC 4.1.2.4), encoded by 1598_._294_._peg_._1620.
- ADP + H+ + deoxyribose-5-phosphate <=> ATP + Thyminose in the cytosol. Deoxyribokinase (EC 2.7.1.15), encoded by 1598_._294_._peg_._2258 or 1598_._294_._peg_._2706.
- ATP + GLCN <=> ADP + H+ + 6-Phospho-D-gluconate in the cytosol. ATP:D-Gluconate 6-phosphotransferase (EC 2.7.1.12), encoded by (1598_._294_._peg_._2553 or 1598_._294_._peg_._2556) or (1598_._294_._peg_._2553 or 1598_._294_._peg_._2556).
- NADP + 6-Phospho-D-gluconate => NADPH + CO2 + D-Ribulose5-phosphate in the cytosol. 6-Phospho-D-gluconate:NADP+ 2-oxidoreductase (decarboxylating) (EC 1.1.1.351, 1.1.1.44), encoded by 1598_._294_._peg_._1766.
- D-Ribulose5-phosphate <=> D-Xylulose5-phosphate in the cytosol. D-Ribulose-5-phosphate 3-epimerase (EC 5.1.3.1), encoded by 1598_._294_._peg_._2458 or 1598_._294_._peg_._366.
- Phosphate + D-Xylulose5-phosphate => H2O + Glyceraldehyde3-phosphate + Acetylphosphate in the cytosol. D-Xylulose 5-phosphate D-glyceraldehyde-3-phosphate-lyase (adding phosphate; acetyl-phosphate-forming) (EC 4.1.2.22, 4.1.2.9), encoded by 1598_._294_._peg_._1984.
- D-Ribulose5-phosphate => ribose-5-phosphate in the cytosol. D-ribose-5-phosphate aldose-ketose-isomerase (EC 5.3.1.6), no gene assigned.
- NADP + beta-D-Glucose 6-phosphate <=> NADPH + H+ + 6-phospho-D-glucono-1-5-lactone in the cytosol. beta-D-Glucose-6-phosphate:NADP+ 1-oxoreductase (EC 1.1.1.49), encoded by 1598_._294_._peg_._1767.
- H2O + 6-phospho-D-glucono-1-5-lactone => H+ + 6-Phospho-D-gluconate in the cytosol. 6-Phospho-D-glucono-1,5-lactone lactonohydrolase (EC 3.1.1.31), encoded by 1598_._294_._peg_._2025.

Genes: 1598_._294_._peg_._2258, 1598_._294_._peg_._2706, 1598_._294_._peg_._2492, 1598_._294_._peg_._923, 1598_._294_._peg_._2458, 1598_._294_._peg_._366, 1598_._294_._peg_._2025, 1598_._294_._peg_._1619, 1598_._294_._peg_._2653, 1598_._294_._peg_._1620, 1598_._294_._peg_._150, 1598_._294_._peg_._2057, 1598_._294_._peg_._1766, 1598_._294_._peg_._1984, 1598_._294_._peg_._2553, 1598_._294_._peg_._2556, 1598_._294_._peg_._1767, 1598_._294_._peg_._1546